Aliivibrio_sp_A37_bc81_testmultiplegenomes (TheMEMOLab/SalmonMicrobialGenomeAtlas_SMGA): Tyrosine metabolism
Organism: an organism or community that the file does not name
7 reactions and 8 genes.

reaction | equation | compartment | EC | gene rule | PMID
5CM2HMUDI: 5 carboxymethyl 2 hydroxymuconate delta isomerase | 5-Carboxymethyl-2-hydroxymuconate <-> 5-Carboxy-2-oxohept-3-enedioate | cytosol | - | Aliivibrio_sp._A37_bc81__testmultiplegenomes.RAST.CDS.2258 | -
L_AROND: Arogenate dehydrogenase (NAD+) | L-Arogenate + NAD+ <-> CO2 + NADH + L-tyrosine | cytosol | - | Aliivibrio_sp._A37_bc81__testmultiplegenomes.RAST.CDS.2624 | -
2IMZS: 2-iminoacetate synthase | S-Adenosyl-L-methionine + NADPH + L-tyrosine <-> 5-Deoxyadenosine + H+ + Iminoglycine + L-methionine + NADP+ + p-Cresol | cytosol | - | Aliivibrio_sp._A37_bc81__testmultiplegenomes.RAST.CDS.2083 | -
TYRTA: Tyrosine Transaminase | 2-Oxoglutarate + L-tyrosine <-> 3-(4-hydroxyphenyl)pyruvate + L-glutamate | cytosol | 2.6.1.1, 2.6.1.5, 2.6.1.57 | (Aliivibrio_sp._A37_bc81__testmultiplegenomes.RAST.CDS.3391 or Aliivibrio_sp._A37_bc81__testmultiplegenomes.RAST.CDS.955) or Aliivibrio_sp._A37_bc81__testmultiplegenomes.RAST.CDS.426 | -
PPND: prephenate dehydrogenase | NAD+ + Prephenate -> 3-(4-hydroxyphenyl)pyruvate + CO2 + NADH | cytosol | 1.3.1.12 | Aliivibrio_sp._A37_bc81__testmultiplegenomes.RAST.CDS.2624 or Aliivibrio_sp._A37_bc81__testmultiplegenomes.RAST.CDS.1259 | -
PPND2: PrephenateNADP+ oxidoreductase(decarboxylating) | NADP+ + Prephenate -> 3-(4-hydroxyphenyl)pyruvate + CO2 + NADPH | cytosol | 1.3.1.13 | Aliivibrio_sp._A37_bc81__testmultiplegenomes.RAST.CDS.2624 | -
SFGTH: S-Formylglutathione Hydralase | S-formylglutathionate(1-) + H2O -> Formate + Reduced glutathione + H+ | cytosol | - | Aliivibrio_sp._A37_bc81__testmultiplegenomes.RAST.CDS.5 | -

Genes: Aliivibrio_sp._A37_bc81__testmultiplegenomes.RAST.CDS.2083, Aliivibrio_sp._A37_bc81__testmultiplegenomes.RAST.CDS.2258, Aliivibrio_sp._A37_bc81__testmultiplegenomes.RAST.CDS.2624, Aliivibrio_sp._A37_bc81__testmultiplegenomes.RAST.CDS.1259, Aliivibrio_sp._A37_bc81__testmultiplegenomes.RAST.CDS.5, Aliivibrio_sp._A37_bc81__testmultiplegenomes.RAST.CDS.3391, Aliivibrio_sp._A37_bc81__testmultiplegenomes.RAST.CDS.955, Aliivibrio_sp._A37_bc81__testmultiplegenomes.RAST.CDS.426